UDP-N-acetyl-beta-L-fucosamine biosynthesis in Phocaeicola vulgatus ATCC 8482
Subsystem of Generated by homology with MetaCyc database (JunGeng/Microbiota-D3), a genome-scale metabolic model of Phocaeicola vulgatus ATCC 8482. It holds 4 reactions and 5 genes.

1. UDP-N-acetylglucosamine 4,6-dehydratase;UDP-N-acetylglucosamine 4,6-dehydratase (configuration-inverting) (RXN-9998), EC 4.2.1.115
   UDP-N-acetyl-alpha-D-glucosamine → UDP-2-acetamido-2,6-dideoxy-beta-L-arabino-hex-4-ulose + H2O  (system)
   Genes: BVU_RS03545 or BVU_RS20275 or BVU_RS07495

2. UDP-2-acetamido-2,6-dideoxy-beta-L-arabino-hex-4-ulose 3-epimerase (RXN-14759)
   UDP-2-acetamido-2,6-dideoxy-beta-L-arabino-hex-4-ulose → UDP-2-acetamido-2,6-dideoxy-beta-L-lyxo-4-hexulose  (system)
   Genes: BVU_RS03540
   Evidence: PMID 12464616

3. UDP-2-acetamido-2,6-dideoxy-beta-L-talose dehydrogenase (RXN-14760)
   UDP-N-acetyl-beta-L-pneumosamine + NAD(P)+ ⇌ UDP-2-acetamido-2,6-dideoxy-beta-L-lyxo-4-hexulose + NADH-P-OR-NOP + H+  (system)
   Genes: BVU_RS03540
   Evidence: PMID 12464616

4. UDP-2-acetamido-2,6-dideoxy-beta-L-talose 2-epimerase (RXN-14761), EC 5.1.3.28
   UDP-N-acetyl-beta-L-pneumosamine → UDP-N-acetyl-beta-L-fucosamine  (system)
   Genes: wecB
   Evidence: PMID 12464616